Path2Models BMID000000142279: Novobiocin biosynthesis
Organism: Taylorella equigenitalis 14/56
2 reactions and 2 genes.
The model assigns no subsystems; reactions are grouped by the KEGG pathway of their KEGG reaction, so a group may be only a fragment of its pathway. Arrows are two-way because the pipeline did not curate directions.

reaction | equation | compartment | EC | gene rule | PMID
L-tyrosine:2-oxoglutarate aminotransferase | 2-oxoglutarate + L-tyrosine zwitterion <=> 3-(4-hydroxyphenyl)pyruvate + L-glutamate | intracellular | 2.6.1.1, 2.6.1.5, 2.6.1.57, 2.6.1.9 | KUK_0695 | -
Prephenate:NAD+ oxidoreductase(decarboxylating) | prephenate + NAD(+) <=> NADH(2-) + CO(2) + 3-(4-hydroxyphenyl)pyruvate | intracellular | 1.3.1.12, 1.3.1.43, 1.3.1.52 | KUK_0429 | -